Beta-alanine metabolism in Streptococcus mutans 15VF2
Subsystem of AGORA2 Streptococcus mutans 15VF2, a genome-scale metabolic model of Streptococcus mutans 15VF2, version 2.01. It holds 5 reactions and 9 genes.

- 4-Aminobutanal + Water + Nicotinamide adenine dinucleotide => 4-Aminobutanoate + 2 proton + Nicotinamide adenine dinucleotide - reduced in the cytosol. Aminobutyraldehyde Dehydrogenase (EC 1.2.1.-, 1.2.1.19, 1.2.1.3), encoded by WP_002276937.1 or SMU40_RS04515. Rhea 19108; KEGG R02549; MetaNetX MNXR95191.
- beta-Alanyl-CoA <=> proton + Ammonium + acryloyl-CoA(4-) in the cytosol. beta-Alanyl-CoA cmmonia-lyase, encoded by WP_002277103.1 or SMU40_RS02650.
- Anserine + Water <=> 3-Methylhistidine + beta-alanine in the cytosol. beta-Alanyl-N(pai)-methyl-L-histidine hydrolase, encoded by SMU40_RS02325.
- beta-Alanopine + Water + Nicotinamide adenine dinucleotide <=> beta-alanine + proton + Nicotinamide adenine dinucleotide - reduced + Pyruvate in the cytosol. N-(D-1-carboxyethyl)-beta-alanine:NAD+ oxidoreductase(beta-alanine-forming), encoded by WP_002276565.1 or SMU40_RS08660.
- Water + N-Acetyl-beta-alanine <=> Acetate + beta-alanine in the cytosol. N-Acetyl-beta-alanine amidohydrolase, encoded by SMU40_RS08310 or WP_032532607.1.